A KEGG organism pathway
Organism: Legionella pneumophila subsp. pneumophila Lorraine (serogroup 1) (Prokaryotes > Bacteria > other Gammaproteobacteria > Legionella)
Derived from the reference map by orthology, which does not show that the pathway is active here.

Reactions:
* Homogentisate => 4-Maleylacetoacetate. Homogentisate + Oxygen <=> 4-Maleylacetoacetate (R02519, EC 1.13.11.5). Catalysed by homogentisate 1,2-dioxygenase: hmgA (LPO_1270).
* 4-Maleylacetoacetate <=> 4-Fumarylacetoacetate (R03181, EC 5.2.1.2). Catalysed by maleylacetoacetate isomerase: LPO_2359.
* 4-Fumarylacetoacetate => Fumarate + Acetoacetate. Acetoacetate + Fumarate <=> 4-Fumarylacetoacetate + H2O (R01364, EC 3.7.1.2). Catalysed by fumarylacetoacetate (FAA) hydrolase: LPO_2358.
* Acrylamide => Acrylic acid. Acrylic acid + Ammonia <=> Acrylamide + H2O (R05551, EC 3.5.1.4). Catalysed by amidase: LPO_2434, LPO_3154, LPO_1531.
* 2-Phenylacetamide => Phenylacetic acid. 2-Phenylacetamide + H2O <=> Phenylacetic acid + Ammonia (R02540, EC 3.5.1.4). Catalysed by amidase: LPO_2434, LPO_3154, LPO_1531.

The pathway described above: Styrene degradation - Legionella pneumophila subsp. pneumophila Lorraine (serogroup 1)
KEGG pathway lpo00643
Class: Metabolism > Xenobiotics biodegradation and metabolism
